Inorganic Ion Transport and Metabolism in Escherichia coli str. K-12 substr. MG1655
Subsystem of m9-EX_fru_e:10.0Context_Model (extrevaro/e-merlin), a genome-scale metabolic model of Escherichia coli str. K-12 substr. MG1655. It holds 42 reactions and 54 genes.
The model file names no subsystems; reactions are grouped by the subsystem or pathway that their identifiers have in BiGG, VMH, KEGG or MetaCyc, so a group may be only a fragment of its pathway.

- Calcium [cytosol] + Sodium [periplasm] ⇌ Sodium [cytosol] + Calcium [periplasm]. Calcium / sodium antiporter (1:1), encoded by yrbG.
- Arsenate + 2 Reduced glutathione → Arsenite + Oxidized glutathione + H2O in the cytosol. Arsenate reductase (EC 1.20.4.1), encoded by grxB and arsC.
- Calcium [cytosol] + H+ [periplasm] → H+ [cytosol] + Calcium [periplasm]. Calcium (Ca+2) transport out via proton antiport (periplasm), encoded by chaA.
- H+ [cytosol] + 2 Chloride [periplasm] → 2 Chloride [cytosol] + H+ [periplasm]. Chloride transport out via proton antiport (2:1) (periplasm), encoded by clcA or clcB.
- Hydrogen cyanide + Thiosulfate → H+ + Sulfite + Thiocyanate in the periplasm. Cyanide sulfurtransferase (periplasmic) (EC 2.8.1.1), encoded by pspE.
- Copper [periplasm] → Copper [cytosol]. Copper transport in via permease (no H+), encoded by zupT.
- Reduced FMN + O2 + Isethionic acid → FMN C17H19N4O9P + Glycolaldehyde + H+ + H2O + Sulfite in the cytosol. FMNH2-dependent monooxygenase (EC 1.14.14.5), encoded by ssuD.
- Reduced FMN + Methanesulfonate + O2 → Formaldehyde + FMN C17H19N4O9P + H+ + H2O + Sulfite in the cytosol. FMNH2-dependent monooxygenase (methanesulfonate) (EC 1.14.14.34, 1.14.14.5, 1.14.14.), encoded by ssuD.
- Ethanesulfonate + Reduced FMN + O2 → Acetaldehyde + FMN C17H19N4O9P + H+ + H2O + Sulfite in the cytosol. FMNH2-dependent monooxygenase (ethanesulfonate), encoded by ssuD.
- Reduced FMN + Butanesulfonate + O2 → FMN C17H19N4O9P + Butanal C4H8O + H+ + H2O + Sulfite in the cytosol. FMNH2-dependent monooxygenase (butanesulfonate) (EC 1.14.14.5), encoded by ssuD.
- Reduced FMN + O2 + Sulfoacetate → FMN C17H19N4O9P + Glyoxylate + H+ + H2O + Sulfite in the cytosol. FMNH2-dependent monooxygenase (sulfoacetate), encoded by ssuD.
- ATP C10H12N5O13P3 [cytosol] + H2O [cytosol] + Fe2+ [periplasm] → ADP C10H12N5O10P2 [cytosol] + Fe2+ [cytosol] + H+ [cytosol] + Phosphate [cytosol]. Iron (II) transport via ABC system (periplasm), encoded by feoB.
- H+ [periplasm] + Fe2+ [periplasm] → Fe2+ [cytosol] + H+ [cytosol]. Iron (II) transport in via proton symport (periplasm), encoded by mntH.
- Fe2+ [periplasm] → Fe2+ [cytosol]. Iron (+2) transport in via permease (no H+), encoded by zupT.
- H+ [periplasm] + Enterochelin [periplasm] → H+ [cytosol] + Enterochelin [extracellular space]. Enterochelin transport (secretion periplasm), encoded by tolC.
- 2 H+ [cytosol] + Magnesium [periplasm] ⇌ Magnesium [cytosol] + 2 H+ [periplasm]. Magnesium (Mg+2) transport in/out via proton antiport (periplasm), no gene assigned.
- ATP C10H12N5O13P3 [cytosol] + H2O [cytosol] + Molybdate [periplasm] → ADP C10H12N5O10P2 [cytosol] + H+ [cytosol] + Molybdate [cytosol] + Phosphate [cytosol]. Molybdate transport via ABC system (periplasm) (EC 3.6.3.29), encoded by (modA and modB and modC) or (cysA and cysW and cysU and cysP) or (cysA and cysW and cysU and sbp).
- Ammonium [periplasm] ⇌ Ammonium [cytosol]. Ammonia reversible transport (periplasm), encoded by amtB (can also be spontaneous).
- 2 Sodium [cytosol] + 3 H+ [periplasm] → 3 H+ [cytosol] + 2 Sodium [periplasm]. Sodium proton antiporter (H:NA is 1.5) (periplasm), encoded by nhaB.
- Sodium [cytosol] + H+ [periplasm] → H+ [cytosol] + Sodium [periplasm]. Sodium transport out via proton antiport (cytoplasm to periplasm), encoded by mdfA or chaA.
- O2 [periplasm] ⇌ O2 [cytosol]. O2 transport via diffusion (periplasm), spontaneous (no gene).
- H+ [periplasm] + Phosphate [periplasm] ⇌ H+ [cytosol] + Phosphate [cytosol]. Phosphate reversible transport via symport (periplasm), encoded by pitB or pitA.
- ATP C10H12N5O13P3 [cytosol] + H2O [cytosol] + Phosphate [periplasm] → ADP C10H12N5O10P2 [cytosol] + H+ [cytosol] + 2 Phosphate [cytosol]. Phosphate transport via ABC system (uptake, periplasm) (EC 3.6.3.27), encoded by pstB and pstA and pstC and pstS.
- H+ [periplasm] + Sulfate [periplasm] → H+ [cytosol] + Sulfate [cytosol]. Sulfate transport in via proton symport (periplasm to cytoplasm), encoded by dauA.
- ATP C10H12N5O13P3 [cytosol] + H2O [cytosol] + Sulfate [periplasm] → ADP C10H12N5O10P2 [cytosol] + H+ [cytosol] + Phosphate [cytosol] + Sulfate [cytosol]. Sulfate transport via ABC system (periplasm) (EC 3.6.3.25), encoded by (modA and modB and modC) or (cysA and cysW and cysU and cysP) or (cysA and cysW and cysU and sbp).
- ATP C10H12N5O13P3 [cytosol] + H2O [cytosol] + Tungstate [periplasm] → ADP C10H12N5O10P2 [cytosol] + H+ [cytosol] + Phosphate [cytosol] + Tungstate [cytosol]. Tungstate transport via ABC system (periplasm) (EC 3.6.3.55), encoded by modA and modB and modC.
- Cadmium [cytosol] + H+ [periplasm] → H+ [cytosol] + Cadmium [periplasm]. Cadmium (Cd+2) transport out via proton antiport (periplasm), encoded by zitB or fieF.
- Cadmium [periplasm] → Cadmium [cytosol]. Cadmium (+2) transport in via permease (no H+), encoded by zupT.
- Co2+ [cytosol] + H+ [periplasm] → H+ [cytosol] + Co2+ [periplasm]. Cobalt (Co+2) transport out via proton antiport (periplasm), encoded by zitB or fieF.
- Co2+ [periplasm] → Co2+ [cytosol]. Cobalt transport in via permease (no H+), encoded by zupT or corA.
- ATP C10H12N5O13P3 [cytosol] + H2O [cytosol] + Potassium [periplasm] → ADP C10H12N5O10P2 [cytosol] + H+ [cytosol] + Phosphate [cytosol] + Potassium [cytosol]. Potassium ABC transporter (periplasm) (EC 3.6.3.10, 3.6.3.12), encoded by (kdpC and kdpB and kdpA) or (kdpC and kdpB and kdpA and kdpF).
- Potassium [cytosol] + H+ [periplasm] → H+ [cytosol] + Potassium [periplasm]. Potassium transport out via proton antiport (periplasm), encoded by kefC or mdfA or chaA or kefB.
- H+ [periplasm] + Potassium [periplasm] → H+ [cytosol] + Potassium [cytosol]. Potassium transport in via proton symport (periplasm), encoded by kch or kup or (sapD and trkG and trkA) or (sapD and trkA and trkH).
- Manganese [cytosol] + H+ [periplasm] → H+ [cytosol] + Manganese [periplasm]. Manganese (Mn+2) transport out via proton antiport (periplasm), encoded by zitB or fieF.
- Manganese [periplasm] → Manganese [cytosol]. Manganese transport in via permease (no H+), encoded by zupT.
- Nickel [cytosol] + H+ [periplasm] → H+ [cytosol] + Nickel [periplasm]. Nickle (Ni+2) transport out via proton antiport (periplasm), encoded by zitB or fieF.
- Nickel [periplasm] → Nickel [cytosol]. Nickel (+2) transport in via permease (no H+), encoded by corA.
- ATP C10H12N5O13P3 [cytosol] + H2O [cytosol] + Nickel [periplasm] → ADP C10H12N5O10P2 [cytosol] + H+ [cytosol] + Nickel [cytosol] + Phosphate [cytosol]. Nickel transport via ABC system (uptake, periplasm) (EC 3.6.3.24), encoded by mgtA or (nikA and nikB and nikC and nikD and nikE).
- H+ [periplasm] + Nitrite [periplasm] ⇌ H+ [cytosol] + Nitrite [cytosol]. Nitrite transport in via proton symport, reversible (periplasm), encoded by narK or nirC.
- Nitrite [cytosol] + Nitrate [periplasm] → Nitrate [cytosol] + Nitrite [periplasm]. Nitrate transport in via nitrite antiport (periplasm), encoded by narK or narU.
- Zinc [cytosol] + H+ [periplasm] → H+ [cytosol] + Zinc [periplasm]. Zinc (Zn+2) transport out via proton antiport (periplasm), encoded by zitB or fieF.
- Zinc [periplasm] → Zinc [cytosol]. Zinc transport in via permease (no H+), encoded by zupT.

Genes: yrbG, grxB, arsC, zitB, fieF, zupT, chaA, clcA, clcB, corA, pspE, ssuD, feoB, mntH, tolC, kdpC, kdpB, kdpA, kdpF, kch, kup, sapD, trkG, trkA, trkH, kefC, mdfA, kefB, modA, modB, modC, cysA, cysW, cysU, cysP, sbp, amtB, mgtA, nikA, nikB, nikC, nikD, nikE, narK, nirC, nhaB, narU, pitB, pitA, pstB, pstA, pstC, pstS, dauA